model_modified (SysBioChalmers/EnzymeConstrained_humanModels): Purine metabolism
Organism: Homo sapiens
84 reactions and 86 genes.

- ADP + H2O → AMP + H+ + Pi in the cytosol. HMR_3998 (EC 3.6.1.5, 3.6.1.6), encoded by ENTPD2 or ENTPD1 or CANT1 or ENTPD5 or ENTPD4 or ENTPD6. PMID 11278936.
- ATP → cAMP + PPi in the cytosol. HMR_4000 (EC 4.6.1.1, 4.6.1.2), encoded by ADCY4 or ADCY3 or NPR2 or ADCY6. PMID 10966920, 15659711.
- cAMP + H2O → AMP + H+ in the cytosol. HMR_4014 (EC 3.1.4.17), encoded by PDE8A or PDE4C or ENSG00000112541 or PDE4D or IL18BP or PDE5A or PDE3B or PDE6D or PDE9A or PDE7A. PMID 10441464, 11368177, 14604994, 17324123, 3007144.
- 2 ADP ⇌ AMP + ATP in the cytosol. HMR_4002 (EC 2.7.4.3), encoded by AK2 or AK6 or AK1 or AK3 or AK9 or AK4 or TAF9. PMID 16798851, 1969292, 211388, 6182143, 6244157.
- 2 ADP ⇌ AMP + ATP in the mitochondria. HMR_4004 (EC 2.7.4.3), encoded by AK2 or AK6 or AK1 or AK3 or AK9 or AK4 or TAF9. PMID 16798851, 1969292, 211388, 6182143, 6244157.
- AMP + H2O → adenosine + Pi in the cytosol. HMR_4010 (EC 3.1.3.5), encoded by ACP3 or NT5C2 or NT5C3A or NT5C or NT5E or NT5C3B or RBAK. PMID 1550832.
- adenosine + ATP → ADP + AMP + H+ in the cytosol. HMR_4012 (EC 2.7.1.20, 2.7.1.74), encoded by ADK or DCK. PMID 132087, 3030413, 6315069.
- AMP + H2O → adenosine + Pi in the extracellular. HMR_4081 (EC 3.1.3.5), encoded by ACP3 or NT5C2 or NT5C3A or NT5C or NT5E or NT5C3B or RBAK. PMID 1550832.
- AMP + H2O → adenosine + Pi in the mitochondria. HMR_4082 (EC 3.1.3.5), encoded by ACP3 or NT5C2 or NT5C3A or NT5C or NT5E or NT5C3B or RBAK. PMID 1550832.
- ADP + GDP ⇌ ATP + GMP in the cytosol. HMR_4020 (EC 2.7.4.8), encoded by GUK1. PMID 8663313.
- GMP + H+ + NADPH → IMP + NADP+ + NH3 in the cytosol. HMR_4419 (EC 1.7.1.7), encoded by GMPR2. PMID 12009299, 12669231.
- FAICAR ⇌ H2O + IMP in the cytosol. HMR_4038 (EC 3.5.4.10), encoded by ATIC. PMID 8567683, 9332377.
- H2O + IMP + NAD+ → H+ + NADH + xanthosine-5-phosphate in the cytosol. HMR_4040 (EC 1.1.1.205), encoded by IMPDH1 or IMPDH2. PMID 4371273.
- ATP + glutamine + H2O + xanthosine-5-phosphate → AMP + glutamate + GMP + 2 H+ + PPi in the cytosol. HMR_4046 (EC 6.3.5.2), encoded by GMPS. PMID 3436958, 6260205, 8089153.
- GMP + H2O → guanosine + Pi in the cytosol. HMR_4449 (EC 3.1.3.5), encoded by ACP3 or NT5C2 or NT5C3A or NT5C or NT5E or NT5C3B or RBAK. PMID 10899995.
- guanosine + Pi ⇌ guanine + ribose-1-phosphate in the cytosol. HMR_4651 (EC 2.4.2.15, 2.4.2.1), encoded by PNP. PMID 2301, 37803.
- GMP + PPi ⇌ guanine + PRPP in the cytosol. HMR_4452 (EC 2.4.2.8), encoded by HPRT1. PMID 15178494, 17081813, 7402756.
- guanine + H2O → NH3 + xanthine in the cytosol. HMR_4518 (EC 3.5.4.3), encoded by GDA. PMID 10348987, 14342518, 16742482, 4821397, 4822729, 950009.
- Pi + xanthosine ⇌ ribose-1-phosphate + xanthine in the cytosol. HMR_4663 (EC 2.4.2.1), encoded by PNP. PMID 2301, 37803.
- inosine + Pi ⇌ hypoxanthine + ribose-1-phosphate in the cytosol. HMR_4574 (EC 2.4.2.1), encoded by PNP. PMID 2301, 37803.
- IMP + PPi ⇌ hypoxanthine + PRPP in the cytosol. HMR_4418 (EC 2.4.2.8), encoded by HPRT1. PMID 16861950.
- 2-deoxy-D-ribose-1-phosphate + hypoxanthine ⇌ deoxyinosine + Pi in the cytosol. HMR_4709 (EC 2.4.2.1, 2.4.2.4), encoded by PNP. PMID 2301, 37803.
- AMP + PPi ⇌ adenine + PRPP in the cytosol. HMR_4085 (EC 2.4.2.7), encoded by APRT. PMID 6778226, 692402.
- 2-deoxy-D-ribose-1-phosphate + adenine ⇌ deoxyadenosine + Pi in the cytosol. HMR_4695 (EC 2.4.2.1, 2.4.2.4), encoded by PNP. PMID 2301, 37803.
- glutamine + H2O + PRPP → 5-phosphoribosylamine + glutamate + PPi in the cytosol. HMR_4406 (EC 2.4.2.14), encoded by PPAT. PMID 447621, 8380692.
- 5-phosphoribosylamine + ATP + glycine → ADP + GAR + H+ + Pi in the cytosol. HMR_4799 (EC 6.3.4.13), encoded by GART. PMID 8299947.
- PRPP + xanthine → PPi + xanthosine-5-phosphate in the cytosol. HMR_4664 (EC 2.4.2.22), encoded by HPRT1.
- ATP + NH3 + xanthosine-5-phosphate → AMP + GMP + H+ + PPi in the cytosol. HMR_4453 (EC 6.3.4.1), encoded by GMPS. PMID 6260205, 6698284, 7559506, 7706277, 8089153.
- H2O + xanthosine-5-phosphate → Pi + xanthosine in the cytosol. HMR_4705 (EC 3.1.3.5), encoded by ACP3 or NT5C2 or NT5C3A or NT5C or NT5E or NT5C3B or RBAK. PMID 11690631, 17405878, 6284244, 7999131.
- 2-deoxy-D-ribose-1-phosphate + guanine ⇌ deoxyguanosine + Pi in the cytosol. HMR_4603 (EC 2.4.2.1, 2.4.2.4), encoded by PNP. PMID 2301, 37803.
- ATP + deoxyguanosine → ADP + dGMP + H+ in the cytosol. HMR_4600 (EC 2.7.1.113), encoded by DGUOK. PMID 15748706.
- dGMP + H2O → deoxyguanosine + Pi in the cytosol. HMR_4602 (EC 3.1.3.5), encoded by ACP3 or NT5C2 or NT5C3A or NT5C or NT5E or NT5C3B or RBAK. PMID 11690631, 17405878, 6284244, 7999131.
- ADP + dGDP ⇌ ATP + dGMP in the cytosol. HMR_5353 (EC 2.7.4.8), encoded by GUK1. PMID 164875, 211390, 3024975, 4307347, 5552394.
- aspartate + GTP + IMP → adenylosuccinate + GDP + 2 H+ + Pi in the cytosol. HMR_4042 (EC 6.3.4.4), encoded by ADSS2 or ADSS1. PMID 1592113.
- AMP + fumarate ⇌ adenylosuccinate in the cytosol. HMR_4412 (EC 4.3.2.2), encoded by TNRC6B or ADSL. PMID 1872474.
- H2O + IMP → inosine + Pi in the cytosol. HMR_4417 (EC 3.1.3.5), encoded by ACP3 or NT5C2 or NT5C3A or NT5C or NT5E or NT5C3B or RBAK. PMID 11690631, 7999131.
- GTP → cGMP + PPi in the cytosol. HMR_4022 (EC 4.6.1.1, 4.6.1.2), encoded by ADCY4 or ADCY3 or NPR2 or ADCY6. PMID 11952099.
- cGMP + H2O → GMP + H+ in the cytosol. HMR_4048 (EC 3.1.4.17, 3.1.4.35), encoded by PDE8A or PDE4C or ENSG00000112541 or PDE4D or IL18BP or PDE5A or PDE3B or PDE6D or PDE9A or PDE7A. PMID 14604994.
- AMP + H2O → IMP + NH3 in the cytosol. HMR_4080 (EC 3.5.4.17, 3.5.4.6), encoded by AMPD2 or AMPD3. PMID 12482028, 7034783.
- AMP + PPi ⇌ adenine + PRPP in the extracellular. HMR_4086 (EC 2.4.2.7), encoded by APRT. PMID 6778226, 692402.
- GDP + H2O → GMP + H+ + Pi in the extracellular. HMR_4134 (EC 3.6.1.5, 3.6.1.6, 3.6.1.42), encoded by ENTPD2 or ENTPD1 or CANT1 or ENTPD5 or ENTPD4 or ENTPD6. PMID 8529670.
- GMP + H2O → guanosine + Pi in the extracellular. HMR_4450 (EC 3.1.3.5), encoded by ACP3 or NT5C2 or NT5C3A or NT5C or NT5E or NT5C3B or RBAK. PMID 10899995.
- ADP + GDP ⇌ ATP + GMP in the mitochondria. HMR_4135 (EC 2.7.4.8), encoded by GUK1. PMID 8663313.
- ADP + GMP + H+ → ATP + guanosine in the mitochondria. HMR_4451 (EC 2.7.1.73), no gene assigned.
- GTP + H2O → GMP + H+ + PPi in the cytosol. HMR_4168 (EC 3.6.1.19, 3.6.1.8), encoded by ITPA. PMID 11278832, 4310599.
- GDP + H+ + PEP → GTP + pyruvate in the cytosol. HMR_4171 (EC 2.7.1.40), encoded by PKM. PMID 1009117, 7154942.
- H2O + ITP → H+ + IDP + Pi in the extracellular. HMR_4290 (EC 3.6.1.5), encoded by ENTPD1. PMID 15652174, 16752921, 17095758.
- glucose + ITP → glucose-6-phosphate + H+ + IDP in the cytosol. HMR_4486 (EC 2.7.1.1), encoded by HKDC1 or HK1 or HK2. PMID 16906315, 7061426, 7150652, 8717435.
- ADP + ITP ⇌ ATP + IDP in the cytosol. HMR_4291 (EC 2.7.4.6), encoded by NME1-NME2 or NME3 or NME4 or NME7 or NME6 or NME1 or NME2. PMID 11768308.
- fructose + ITP → fructose-6-phosphate + H+ + IDP in the cytosol. HMR_4488 (EC 2.7.1.1), encoded by HKDC1 or HK1 or HK2. PMID 16906315, 7061426, 7150652, 8717435.
- ITP + mannose → H+ + IDP + mannose-6-phosphate in the cytosol. HMR_4492 (EC 2.7.1.1), encoded by HKDC1 or HK1 or HK2. PMID 16906315, 7061426, 7150652, 8717435.
- glucosamine + ITP → glucosamine-6-phosphate + H+ + IDP in the cytosol. HMR_4495 (EC 2.7.1.1), encoded by HKDC1 or HK1 or HK2. PMID 16906315, 7061426, 7150652, 8717435.
- ATP + thioredoxin → dATP + H2O + oxidized thioredoxin in the cytosol. HMR_4611 (EC 1.17.4.1), encoded by (TXN2 or TXN) and RRM2B and RRM1 and RRM2. PMID 6121703, 8074691.
- dATP + glucose → dADP + glucose-6-phosphate + H+ in the cytosol. HMR_4487 (EC 2.7.1.1), encoded by HKDC1 or HK1 or HK2. PMID 16906315, 7061426, 7150652, 8717435.
- dADP + H+ + PEP → dATP + pyruvate in the cytosol. HMR_4421 (EC 2.7.1.40), encoded by PKM. PMID 1009117, 7154942.
- dATP + fructose → dADP + fructose-6-phosphate + H+ in the cytosol. HMR_4489 (EC 2.7.1.1), encoded by HKDC1 or HK1 or HK2. PMID 16906315, 7061426, 7150652, 8717435.
- ADP + dADP ⇌ ATP + dAMP in the cytosol. HMR_4480 (EC 2.7.4.11, 2.7.4.3), encoded by AK2 or ACADVL or AK6 or ACOX3 or AK1 or ACADM or AK3 or ACAD8 or AK9 or AK4 or ACAD9. PMID 11768308.
- dAMP + H2O → deoxyadenosine + Pi in the cytosol. HMR_4632 (EC 3.1.3.5), encoded by ACP3 or NT5C2 or NT5C3A or NT5C or NT5E or NT5C3B or RBAK. PMID 11690631, 17405878, 6284244, 7999131.
- ADP + dATP ⇌ ATP + dADP in the cytosol. HMR_4044 (EC 2.7.4.6), encoded by NME1-NME2 or NME3 or NME4 or NME7 or NME6 or NME1 or NME2. PMID 11768308.
- dATP + mannose → dADP + H+ + mannose-6-phosphate in the cytosol. HMR_4493 (EC 2.7.1.1), encoded by HKDC1 or HK1 or HK2. PMID 16906315, 7061426, 7150652, 8717435.
- dATP + glucosamine → dADP + glucosamine-6-phosphate + H+ in the cytosol. HMR_4496 (EC 2.7.1.1), encoded by HKDC1 or HK1 or HK2. PMID 16906315, 7061426, 7150652, 8717435.
- ADP + thioredoxin → dADP + H2O + oxidized thioredoxin in the cytosol. HMR_4612 (EC 1.17.4.1), encoded by (TXN2 or TXN) and RRM2B and RRM1 and RRM2. PMID 6121703, 8074691.
- GTP + thioredoxin → dGTP + H2O + oxidized thioredoxin in the cytosol. HMR_4614 (EC 1.17.4.1), encoded by (TXN2 or TXN) and RRM2B and RRM1 and RRM2. PMID 6121703, 8074691.
- ADP + dGTP ⇌ ATP + dGDP in the cytosol. HMR_4570 (EC 2.7.4.6), encoded by NME1-NME2 or NME3 or NME4 or NME7 or NME6 or NME1 or NME2. PMID 11768308, 2546816, 2832402.
- dGDP + H+ + PEP → dGTP + pyruvate in the cytosol. HMR_4573 (EC 2.7.1.40), encoded by PKM. PMID 1009117, 7154942.
- GDP + thioredoxin → dGDP + H2O + oxidized thioredoxin in the cytosol. HMR_4615 (EC 1.17.4.1), encoded by (TXN2 or TXN) and RRM2B and RRM1 and RRM2. PMID 6121703, 8074691.
- CTP + thioredoxin → dCTP + H2O + oxidized thioredoxin in the cytosol. HMR_4617 (EC 1.17.4.1), encoded by (TXN2 or TXN) and RRM2B and RRM1 and RRM2. PMID 6121703, 8074691.
- thioredoxin + UTP → dUTP + H2O + oxidized thioredoxin in the cytosol. HMR_4618 (EC 1.17.4.1), encoded by (TXN2 or TXN) and RRM2B and RRM1 and RRM2. PMID 6121703, 8074691.
- CDP + thioredoxin → dCDP + H2O + oxidized thioredoxin in the cytosol. HMR_4619 (EC 1.17.4.1), encoded by (TXN2 or TXN) and RRM2B and RRM1 and RRM2. PMID 6121703, 8074691.
- thioredoxin + UDP → dUDP + H2O + oxidized thioredoxin in the cytosol. HMR_4621 (EC 1.17.4.1), encoded by (TXN2 or TXN) and RRM2B and RRM1 and RRM2. PMID 6121703, 8074691.
- 5-phosphoribosyl-4-carboxy-5-aminoimidazole + H+ ⇌ AIR + CO2 in the cytosol. HMR_4804 (EC 4.1.1.21), encoded by PAICS. PMID 4772278.
- ATP + glutamine + H2O + N-formyl-GAR → 5-phosphoribosylformylglycinamidine + ADP + glutamate + H+ + Pi in the cytosol. HMR_4808 (EC 6.3.5.3), encoded by PFAS. PMID 6722784.
- 5-phosphoribosylformylglycinamidine + ATP → ADP + AIR + 2 H+ + Pi in the cytosol. HMR_4802 (EC 6.3.3.1), encoded by GART. PMID 4084560.
- 5-phosphoribosyl-4-carboxy-5-aminoimidazole + aspartate + ATP → ADP + H+ + Pi + SAICAR in the cytosol. HMR_4810 (EC 6.3.2.6), encoded by PAICS. PMID 17224163.
- AICAR + fumarate ⇌ SAICAR in the cytosol. HMR_4812 (EC 4.3.2.2), encoded by TNRC6B or ADSL. PMID 1872474.
- 10-formyl-THF + AICAR ⇌ FAICAR + THF in the cytosol. HMR_4814 (EC 2.1.2.3), encoded by ATIC. PMID 11381136.
- GTP + uridine → GDP + H+ + UMP in the cytosol. HMR_5301 (EC 2.7.1.48), encoded by UCK1 or UCK2 or UCKL1.
- H2O2 + urate ⇌ alloxan + 2 H+ + urea in the cytosol. HMR_6602 (EC 1.11.1.7), encoded by PRDX6. PMID 10600166.
- H2O2 + urate ⇌ alloxan + 2 H+ + urea in the extracellular. HMR_6603 (EC 1.11.1.7), encoded by PRDX6. PMID 10600166.
- ADP-ribose + H2O → AMP + 2 H+ + ribose-5-phosphate in the cytosol. HMR_7144 (EC 3.6.1.13, 3.6.1.53), encoded by NUDT5 or ADPRM or NUDT9.
- ADP + GTP ⇌ ATP + GDP in the cytosol. HMR_4016 (EC 2.7.4.6), encoded by NME1-NME2 or NME3 or NME4 or NME7 or NME6 or NME1 or NME2. PMID 11768308.
- ADP + GTP ⇌ ATP + GDP in the mitochondria. HMR_4018 (EC 2.7.4.6), encoded by NME1-NME2 or NME3 or NME4 or NME7 or NME6 or NME1 or NME2. PMID 11768308.
- ADP + dATP → ATP + dADP in the mitochondria. HMR_4420 (EC 2.7.4.6), encoded by NME1-NME2 or NME3 or NME4 or NME7 or NME6 or NME1 or NME2. PMID 11768308.
- ADP + dGTP → ATP + dGDP in the mitochondria. HMR_4572 (EC 2.7.4.6), encoded by NME1-NME2 or NME3 or NME4 or NME7 or NME6 or NME1 or NME2. PMID 11768308, 2546816, 2832402.

Genes: ENTPD2, ENTPD1, CANT1, ENTPD5, ENTPD4, ENTPD6, ADCY4, ADCY3, NPR2, ADCY6, AK2, AK6, AK1, AK3, AK9, AK4, TAF9, ACP3, NT5C2, NT5C3A, NT5C, NT5E, NT5C3B, RBAK, ADK, DCK, PDE8A, PDE4C, ENSG00000112541, PDE4D, IL18BP, PDE5A, PDE3B, PDE6D, PDE9A, PDE7A, GUK1, ATIC, IMPDH1, IMPDH2, ADSS2, ADSS1, GMPS, AMPD2, AMPD3, APRT, ITPA, PKM, PPAT, TNRC6B, ADSL, HPRT1, GMPR2, ACADVL, ACOX3, ACADM, ACAD8, ACAD9, HKDC1, HK1, HK2, GDA, PNP, DGUOK, TXN2, TXN, RRM2B, RRM1, RRM2, GART, PAICS, PFAS, UCK1, UCK2, UCKL1, PRDX6, NUDT5, ADPRM, NUDT9, NME1-NME2, NME3, NME4, NME7, NME6, NME1, NME2